One subsystem of unknown_taxon_SEED_model (freiburgermsu/CommScores), a genome-scale metabolic model of an organism or community that the file does not name: 3 reactions and 12 genes.
The model file names no subsystems; reactions are grouped by the subsystem or pathway that their identifiers have in BiGG, VMH, KEGG or MetaCyc, so a group may be only a fragment of its pathway.

reaction | equation | compartment | EC | gene rule | PMID
Phosphoenolpyruvate 2,3-phosphonomutase | Phosphoenolpyruvate <-> 3-Phosphonopyruvate | cytosol | 5.4.2.9 | PAl_S11_assembly.RAST.CDS.3130 or PAl_S11_assembly.RAST.CDS.3130_mRNA | -
ATP:methylphosphonate 5-triphosphoribosyltransferase | ATP + (methyl)phosphonate -> Adenine + RPnTP | cytosol | 2.7.8.37 | (PAl_S11_assembly.RAST.CDS.1138 or PAl_S11_assembly.RAST.CDS.1138_mRNA) and (PAl_S11_assembly.RAST.CDS.1143 or PAl_S11_assembly.RAST.CDS.1143_mRNA) and (PAl_S11_assembly.RAST.CDS.1142 or PAl_S11_assembly.RAST.CDS.1142_mRNA) and (PAl_S11_assembly.RAST.CDS.1141 or PAl_S11_assembly.RAST.CDS.1141_mRNA) | -
RXN0-6733 | H2O + RPnTP -> PPi + 2 H+ + 1-O-(methylphosphinato)-5-O-phosphonato-alpha-D-ribofuranose | cytosol | 3.6.1.63 | PAl_S11_assembly.RAST.CDS.1137 or PAl_S11_assembly.RAST.CDS.1137_mRNA | -

Genes: PAl_S11_assembly.RAST.CDS.3130, PAl_S11_assembly.RAST.CDS.3130_mRNA, PAl_S11_assembly.RAST.CDS.1138, PAl_S11_assembly.RAST.CDS.1138_mRNA, PAl_S11_assembly.RAST.CDS.1143, PAl_S11_assembly.RAST.CDS.1143_mRNA, PAl_S11_assembly.RAST.CDS.1142, PAl_S11_assembly.RAST.CDS.1142_mRNA, PAl_S11_assembly.RAST.CDS.1141, PAl_S11_assembly.RAST.CDS.1141_mRNA, PAl_S11_assembly.RAST.CDS.1137, PAl_S11_assembly.RAST.CDS.1137_mRNA

Subsystem: Phosphonate and phosphinate metabolism